1196169.3 (emmamglass/PATHGENN): Alanine, aspartate and glutamate metabolism
Organism: Listeria monocytogenes serotype 1/2a str. 10-0933
19 reactions and 30 genes.
The model file names no subsystems; reactions are grouped by the subsystem or pathway that their identifiers have in BiGG, VMH, KEGG or MetaCyc, so a group may be only a fragment of its pathway.
Identifiers like lmt:LMRG_02589 are KEGG genes, often of other species, which seem to stand in for this genome's matching genes.

1. 2-Oxosuccinamate amidohydrolase (rxn24177_c), EC 3.5.1.-, 3.5.1.3
   2-Oxosuccinamate + H2O <=> NH3 + Oxaloacetate  (cytosol)
   Genes: lmt:LMRG_02589 or liw:AX25_09275 or cthm:CFE_0449

2. 2-oxoglutarate-glutamate aminotransferase (rxn30355_c), EC 2.6.1.1
   2-Oxoglutarate + L-Aspartate <=> L-Glutamate + Oxaloacetate  (cytosol)
   Genes: pfu:PF0522 or lmn:LM5578_2098

3. Glutamate Dehydrogenase 2 (rxn27887_c), EC 1.4.1.3, 1.4.1.4
   NADP + H2O + L-Glutamate <=> NADPH + NH3 + 2-Oxoglutarate + H+  (cytosol)
   Genes: mbj:KQ51_01037 or lmoq:LM6179_2493 or lmt:LMRG_02538 or dpr:Despr_2778 or lmo:lmo0560

4. 2-Oxoglutaramate amidohydrolase (rxn31885_c), EC 3.5.1.-, 3.5.1.111, 3.5.1.3
   2-Oxoglutaramate + H2O <=> NH3 + 2-Oxoglutarate  (cytosol)
   Genes: lmt:LMRG_02589 or liw:AX25_09275 or cthm:CFE_0449

5. GOGAT (rxn27889_c), EC 1.4.1.13
   NADP + 2 L-Glutamate <=> NADPH + 2-Oxoglutarate + L-Glutamine + H+  (cytosol)
   Genes: lmoq:LM6179_2493 or lmt:LMRG_02538

6. ALT (rxn38029_c), EC 2.6.1.2
   2-Oxoglutarate + L-Alanine <=> Pyruvate + L-Glutamate  (cytosol)
   Genes: lrn:CMV25_06685

7. L-Alanine:NAD+ oxidoreductase (deaminating) (rxn00278_c), EC 1.4.1.1
   H2O + NAD + L-Alanine <=> NADH + NH3 + Pyruvate + H+  (cytosol)
   Genes: lmo:lmo1579

8. Glutamate-Ammonia Ligase (rxn19836_c), EC 6.3.1.2
   ATP + NH3 + L-Glutamate => ADP + Phosphate + L-Glutamine + H+  (cytosol)
   Genes: lmo:lmo1299

9. Glucosamine--Fructose-6-Phosphate Aminotransferase (Isomerizing) (rxn32371_c), EC 2.6.1.16
   L-Glutamine + D-fructose-6-phosphate <=> L-Glutamate + D-Glucosamine phosphate  (cytosol)
   Genes: aar:Acear_2105 or lmo:lmo0727 or pseg:D3H65_15160

10. GLUDC (rxn34786_c), EC 4.1.1.15
   L-Glutamate + H+ => GABA + CO2  (cytosol)
   Genes: lmn:LM5578_2629 or lms:LMLG_0963

11. GLUN (rxn30680_c), EC 3.5.1.2, 3.5.1.38, 6.3.5.4
   H2O + L-Glutamine => NH3 + L-Glutamate  (cytosol)
   Genes: lmp:MUO_09420 or lmo:lmo1836 or haxi:HAALTHF_04080n

12. AS (rxn38046_c), EC 6.3.5.4
   H2O + ATP + L-Aspartate + L-Glutamine => PPi + AMP + L-Glutamate + 2 H+ + L-Asparagine  (cytosol)
   Genes: lmo:lmo1663

13. ASNN (rxn30618_c), EC 3.5.1.1, 3.5.1.38
   L-Asparagine + H2O => NH3 + L-Aspartate  (cytosol)
   Genes: lmo:lmo1940 or lec:LGMK_02530

14. ARGSS (rxn27717_c), EC 6.3.4.5
   Citrulline + ATP + L-Aspartate => PPi + AMP + 2 H+ + L-Argininosuccinate  (cytosol)
   Genes: lmf:LMOf2365_2122

15. 2-(Nomega-L-arginino)succinate arginine-lyase (fumarate-forming) (rxn27716_c), EC 4.3.2.1
   L-Argininosuccinate <=> L-Arginine + Fumarate  (cytosol)
   Genes: lmt:LMRG_01242 or cbol:CGC65_22565

16. L-Aspartate ammonia-lyase (rxn00347_c), EC 3.5.1.38, 4.3.1.1
   L-Aspartate <=> NH3 + Fumarate  (cytosol)
   Genes: nev:NTE_00759

17. L-ASPARTATE-OXIDASE-RXN (rxn32053_c), EC 1.4.3.16, 1.4.3.2
   H2O + O2 + L-Aspartate => NH3 + H2O2 + Oxaloacetate  (cytosol)
   Genes: lmt:LMRG_01172

18. Succinate-Semialdehyde Dehydrogenase (Nad(P)+) (rxn32195_c), EC 1.2.1.16, 1.2.1.79
   4-Oxobutanoate + H2O + NADP <=> NADPH + Succinate + 2 H+  (cytosol)
   Genes: lms:LMLG_1402

19. Succinate-semialdehyde dehydrogenase (rxn31894_c), EC 1.2.1.16, 1.2.1.24
   H2O + NAD + 4-Oxobutanoate <=> NADH + Succinate + 2 H+  (cytosol)
   Genes: lms:LMLG_1402

Genes: mbj:KQ51_01037, lmoq:LM6179_2493, lmt:LMRG_02538, dpr:Despr_2778, lmo:lmo0560, lmt:LMRG_01242, cbol:CGC65_22565, lmt:LMRG_02589, liw:AX25_09275, cthm:CFE_0449, lmo:lmo1299, aar:Acear_2105, lmo:lmo0727, pseg:D3H65_15160, pfu:PF0522, lmn:LM5578_2098, lmo:lmo1940, lec:LGMK_02530, lmf:LMOf2365_2122, lms:LMLG_1402, lmn:LM5578_2629, lms:LMLG_0963, lmp:MUO_09420, lmo:lmo1836, haxi:HAALTHF_04080n, lrn:CMV25_06685, lmo:lmo1663, lmo:lmo1579, nev:NTE_00759, lmt:LMRG_01172